One subsystem of AGORA2 Escherichia coli DEC12E, a genome-scale metabolic model of Escherichia coli DEC12E, version 2.01: 1153 reactions (part 3 of 6).

379. Copper export via ATPase, periplasmatic
   ATP [cytosol] + Cu2+ [cytosol] + Water [cytosol] -> ADP [cytosol] + Cu2+ [periplasm] + proton [cytosol] + hydrogenphosphate [cytosol]

380. cerivastatin-M1-glucuronide diffusion extracellular to periplasm
   cerivastatin-M1-glucuronide [extracellular space] <-> cerivastatin-M1-glucuronide [periplasm]

381. Glucuronate transport in via proton symport cerivastatin-M1-glucuronide, periplasmatic
   cerivastatin-M1-glucuronide [periplasm] + proton [periplasm] -> cerivastatin-M1-glucuronide [cytosol] + proton [cytosol]

382. cerivastatin-M23-glucuronide diffusion extracellular to periplasm
   cerivastatin-M23-glucuronide [extracellular space] <-> cerivastatin-M23-glucuronide [periplasm]

383. Glucuronate transport in via proton symport cerivastatin-M23-glucuronide, periplasmatic
   cerivastatin-M23-glucuronide [periplasm] + proton [periplasm] -> cerivastatin-M23-glucuronide [cytosol] + proton [cytosol]

384. Cyanate diffusion extracellular to periplasm
   Cyanate [extracellular space] <-> Cyanate [periplasm]

385. Cyanate transport via proton symport, periplasmatic
   Cyanate [periplasm] + proton [periplasm] -> Cyanate [cytosol] + proton [cytosol]

386. Cytidine diffusion extracellular to periplasm
   Cytidine [extracellular space] <-> Cytidine [periplasm]

387. cytidine transport in via proton symport, periplasmatic
   Cytidine [periplasm] + proton [periplasm] -> Cytidine [cytosol] + proton [cytosol]

388. Cytidine Transport in via Sodium Symport, periplasmatic
   Cytidine [periplasm] + Sodium [periplasm] -> Cytidine [cytosol] + Sodium [cytosol]

389. Clonazepam diffusion extracellular to periplasm
   Clonazepam [extracellular space] <-> Clonazepam [periplasm]

390. Deaminated Amiodarone Glucuronide (M14) diffusion extracellular to periplasm
   Deaminated Amiodarone Glucuronide (M14) [extracellular space] <-> Deaminated Amiodarone Glucuronide (M14) [periplasm]

391. Glucuronate transport in via proton symport Deaminated Amiodarone Glucuronide (M14), periplasmatic
   Deaminated Amiodarone Glucuronide (M14) [periplasm] + proton [periplasm] -> Deaminated Amiodarone Glucuronide (M14) [cytosol] + proton [cytosol]

392. beta-glucuronidase reaction product export Deaminated Amiodarone (M5), periplasmatic
   Deaminated Amiodarone (M5) [cytosol] -> Deaminated Amiodarone (M5) [periplasm]

393. Deaminated Amiodarone (M5) diffusion extracellular to periplasm
   Deaminated Amiodarone (M5) [extracellular space] <-> Deaminated Amiodarone (M5) [periplasm]

394. 2-deoxyadenosine diffusion extracellular to periplasm
   2-deoxyadenosine [extracellular space] <-> 2-deoxyadenosine [periplasm]

395. deoxyadenosine transport in via proton symport reversible, periplasmatic
   2-deoxyadenosine [periplasm] + proton [periplasm] <-> 2-deoxyadenosine [cytosol] + proton [cytosol]

396. Diclofenac Acyl Glucuronide diffusion extracellular to periplasm
   Diclofenac Acyl Glucuronide [extracellular space] <-> Diclofenac Acyl Glucuronide [periplasm]

397. Glucuronate transport in via proton symport Diclofenac Acyl Glucuronide, periplasmatic
   Diclofenac Acyl Glucuronide [periplasm] + proton [periplasm] -> Diclofenac Acyl Glucuronide [cytosol] + proton [cytosol]

398. beta-glucuronidase reaction product export Diclofenac, periplasmatic
   Diclofenac [cytosol] -> Diclofenac [periplasm]

399. Diclofenac diffusion extracellular to periplasm
   Diclofenac [extracellular space] <-> Diclofenac [periplasm]

400. deoxycholic acid diffusion extracellular to periplasm
   deoxycholic acid [extracellular space] <-> deoxycholic acid [periplasm]

401. Deoxycytidine diffusion extracellular to periplasm
   Deoxycytidine [extracellular space] <-> Deoxycytidine [periplasm]

402. deoxycytidine transport in via proton symport reversible, periplasmatic
   Deoxycytidine [periplasm] + proton [periplasm] <-> Deoxycytidine [cytosol] + proton [cytosol]

403. Di-N-Desethylamiodarone Glucuronide Conjugate (DDEA_Glc)  diffusion extracellular to periplasm
   Di-N-Desethylamiodarone Glucuronide Conjugate (DDEA_Glc) [extracellular space] <-> Di-N-Desethylamiodarone Glucuronide Conjugate (DDEA_Glc) [periplasm]

404. Glucuronate transport in via proton symport Di-N-Desethylamiodarone Glucuronide Conjugate (DDEA_Glc), periplasmatic
   Di-N-Desethylamiodarone Glucuronide Conjugate (DDEA_Glc) [periplasm] + proton [periplasm] -> Di-N-Desethylamiodarone Glucuronide Conjugate (DDEA_Glc) [cytosol] + proton [cytosol]

405. beta-glucuronidase reaction product export Di-N-Desethylamiodarone (DDEA), periplasmatic
   Di-N-Desethylamiodarone (DDEA) [cytosol] -> Di-N-Desethylamiodarone (DDEA) [periplasm]

406. Di-N-Desethylamiodarone (DDEA)  diffusion extracellular to periplasm
   Di-N-Desethylamiodarone (DDEA) [extracellular space] <-> Di-N-Desethylamiodarone (DDEA) [periplasm]

407. Desmethylastemozole Glucuronide diffusion extracellular to periplasm
   Desmethylastemozole Glucuronide [extracellular space] <-> Desmethylastemozole Glucuronide [periplasm]

408. Glucuronate transport in via proton symport Desmethylastemozole Glucuronide, periplasmatic
   Desmethylastemozole Glucuronide [periplasm] + proton [periplasm] -> Desmethylastemozole Glucuronide [cytosol] + proton [cytosol]

409. beta-glucuronidase reaction product export Desmethylastemizole, periplasmatic
   Desmethylastemizole [cytosol] -> Desmethylastemizole [periplasm]

410. Desmethylastemizole diffusion extracellular to periplasm
   Desmethylastemizole [extracellular space] <-> Desmethylastemizole [periplasm]

411. Gemcitabine diffusion extracellular to periplasm
   Gemcitabine [extracellular space] <-> Gemcitabine [periplasm]

412. Cytidine Deaminase (Gemcitabine), periplasmatic
   Gemcitabine + Water + proton -> 2,2-Difluorodeoxyuridine + Ammonium  (periplasm)

413. 2,2-Difluorodeoxyuridine diffusion extracellular to periplasm
   2,2-Difluorodeoxyuridine [extracellular space] <-> 2,2-Difluorodeoxyuridine [periplasm]

414. glycochenodeoxycholate diffusion extracellular to periplasm
   glycochenodeoxycholate [extracellular space] <-> glycochenodeoxycholate [periplasm]

415. Deoxyguanosine diffusion extracellular to periplasm
   Deoxyguanosine [extracellular space] <-> Deoxyguanosine [periplasm]

416. deoxyguanosine transport in via proton symport, periplasmatic
   Deoxyguanosine [periplasm] + proton [periplasm] -> Deoxyguanosine [cytosol] + proton [cytosol]

417. 2,3-dihydroxicinnamic acid diffusion extracellular to periplasm
   2,3-dihydroxicinnamic acid [extracellular space] <-> 2,3-dihydroxicinnamic acid [periplasm]

418. 2,3-dihydroxicinnamic acid transport in via proton symport reversible, periplasmatic
   2,3-dihydroxicinnamic acid [periplasm] + proton [periplasm] <-> 2,3-dihydroxicinnamic acid [cytosol] + proton [cytosol]

419. 3-(2,3-Dihydroxyphenyl)propanoate diffusion extracellular to periplasm
   3-(2,3-Dihydroxyphenyl)propanoate [extracellular space] <-> 3-(2,3-Dihydroxyphenyl)propanoate [periplasm]

420. 3-(2,3-Dihydroxyphenyl)propanoate transport in via proton symport reversible, periplasmatic
   3-(2,3-Dihydroxyphenyl)propanoate [periplasm] + proton [periplasm] <-> 3-(2,3-Dihydroxyphenyl)propanoate [cytosol] + proton [cytosol]

421. Digoxin 16-Glucuronide diffusion extracellular to periplasm
   Digoxin 16-Glucuronide [extracellular space] <-> Digoxin 16-Glucuronide [periplasm]

422. Glucuronate transport in via proton symport Digoxin 16-Glucuronide, periplasmatic
   Digoxin 16-Glucuronide [periplasm] + proton [periplasm] -> Digoxin 16-Glucuronide [cytosol] + proton [cytosol]

423. beta-glucuronidase reaction product export Digoxin, periplasmatic
   Digoxin [cytosol] -> Digoxin [periplasm]

424. Digoxin diffusion extracellular to periplasm
   Digoxin [extracellular space] <-> Digoxin [periplasm]

425. Deoxyinosine diffusion extracellular to periplasm
   Deoxyinosine [extracellular space] <-> Deoxyinosine [periplasm]

426. deoxyinosine transport in via proton symport, periplasmatic
   Deoxyinosine [periplasm] + proton [periplasm] -> Deoxyinosine [cytosol] + proton [cytosol]

427. Deleobuvir Glucuronide diffusion extracellular to periplasm
   Deleobuvir Glucuronide [extracellular space] <-> Deleobuvir Glucuronide [periplasm]

428. Glucuronate transport in via proton symport Deleobuvir Glucuronide, periplasmatic
   Deleobuvir Glucuronide [periplasm] + proton [periplasm] -> Deleobuvir Glucuronide [cytosol] + proton [cytosol]

429. beta-glucuronidase reaction product export Deleobuvir, periplasmatic
   Deleobuvir [cytosol] -> Deleobuvir [periplasm]

430. Deleobuvir diffusion extracellular to periplasm
   Deleobuvir [extracellular space] <-> Deleobuvir [periplasm]

431. Dimethylamine diffusion extracellular to periplasm
   Dimethylamine [extracellular space] <-> Dimethylamine [periplasm]

432. Dimethylamine transport via proton symport, reversible, periplasmatic
   Dimethylamine [periplasm] + proton [periplasm] <-> Dimethylamine [cytosol] + proton [cytosol]

433. Dimethyl sulfoxide diffusion extracellular to periplasm
   Dimethyl sulfoxide [extracellular space] <-> Dimethyl sulfoxide [periplasm]

434. Dimethyl sulfide diffusion extracellular to periplasm
   Dimethyl sulfide [extracellular space] <-> Dimethyl sulfide [periplasm]

435. beta-glucuronidase reaction product export 5-O-Desmethyl Donepezil, periplasmatic
   5-O-Desmethyl Donepezil [cytosol] -> 5-O-Desmethyl Donepezil [periplasm]

436. 5-O-Desmethyl Donepezil diffusion extracellular to periplasm
   5-O-Desmethyl Donepezil [extracellular space] <-> 5-O-Desmethyl Donepezil [periplasm]

437. beta-glucuronidase reaction product export 6-O-Desmethyldonepezil, periplasmatic
   6-O-Desmethyldonepezil [cytosol] -> 6-O-Desmethyldonepezil [periplasm]

438. 6-O-Desmethyldonepezil diffusion extracellular to periplasm
   6-O-Desmethyldonepezil [extracellular space] <-> 6-O-Desmethyldonepezil [periplasm]

439. Donepezil Metabolite M11 diffusion extracellular to periplasm
   Donepezil Metabolite M11 [extracellular space] <-> Donepezil Metabolite M11 [periplasm]

440. Glucuronate transport in via proton symport Donepezil Metabolite M11, periplasmatic
   Donepezil Metabolite M11 [periplasm] + proton [periplasm] -> Donepezil Metabolite M11 [cytosol] + proton [cytosol]

441. Donepezil Metabolite M12 diffusion extracellular to periplasm
   Donepezil Metabolite M12 [extracellular space] <-> Donepezil Metabolite M12 [periplasm]

442. Glucuronate transport in via proton symport Donepezil Metabolite M12, periplasmatic
   Donepezil Metabolite M12 [periplasm] + proton [periplasm] -> Donepezil Metabolite M12 [cytosol] + proton [cytosol]

443. Donepezil Metabolite M13 diffusion extracellular to periplasm
   Donepezil Metabolite M13 [extracellular space] <-> Donepezil Metabolite M13 [periplasm]

444. Glucuronate transport in via proton symport Donepezil Metabolite M13, periplasmatic
   Donepezil Metabolite M13 [periplasm] + proton [periplasm] -> Donepezil Metabolite M13 [cytosol] + proton [cytosol]

445. Donepezil Metabolite M14 diffusion extracellular to periplasm
   Donepezil Metabolite M14 [extracellular space] <-> Donepezil Metabolite M14 [periplasm]

446. Glucuronate transport in via proton symport Donepezil Metabolite M14, periplasmatic
   Donepezil Metabolite M14 [periplasm] + proton [periplasm] -> Donepezil Metabolite M14 [cytosol] + proton [cytosol]

447. beta-glucuronidase reaction product export Donepezil Metabolite M9, periplasmatic
   Donepezil Metabolite M9 [cytosol] -> Donepezil Metabolite M9 [periplasm]

448. Donepezil Metabolite M9 diffusion extracellular to periplasm
   Donepezil Metabolite M9 [extracellular space] <-> Donepezil Metabolite M9 [periplasm]

449. Etravarine Dihydroxylated Glucuronide diffusion extracellular to periplasm
   Etravarine Dihydroxylated Glucuronide [extracellular space] <-> Etravarine Dihydroxylated Glucuronide [periplasm]

450. Glucuronate transport in via proton symport Etravarine Dihydroxylated Glucuronide, periplasmatic
   Etravarine Dihydroxylated Glucuronide [periplasm] + proton [periplasm] -> Etravarine Dihydroxylated Glucuronide [cytosol] + proton [cytosol]

451. beta-glucuronidase reaction product export Etravarine Dihydroxylated (M4  M5  M6), periplasmatic
   Etravarine Dihydroxylated (M4, M5, M6) [cytosol] -> Etravarine Dihydroxylated (M4, M5, M6) [periplasm]

452. Etravarine Dihydroxylated (M4, M5, M6) diffusion extracellular to periplasm
   Etravarine Dihydroxylated (M4, M5, M6) [extracellular space] <-> Etravarine Dihydroxylated (M4, M5, M6) [periplasm]

453. Dihydroxyvoriconazole Glucuronide diffusion extracellular to periplasm
   Dihydroxyvoriconazole Glucuronide [extracellular space] <-> Dihydroxyvoriconazole Glucuronide [periplasm]

454. Glucuronate transport in via proton symport Dihydroxyvoriconazole Glucuronide, periplasmatic
   Dihydroxyvoriconazole Glucuronide [periplasm] + proton [periplasm] -> Dihydroxyvoriconazole Glucuronide [cytosol] + proton [cytosol]

455. beta-glucuronidase reaction product export Dihydroxyvoriconazole, periplasmatic
   Dihydroxyvoriconazole [cytosol] -> Dihydroxyvoriconazole [periplasm]

456. Dihydroxyvoriconazole diffusion extracellular to periplasm
   Dihydroxyvoriconazole [extracellular space] <-> Dihydroxyvoriconazole [periplasm]

457. 2-deoxy-D-ribose diffusion extracellular to periplasm
   2-deoxy-D-ribose [extracellular space] <-> 2-deoxy-D-ribose [periplasm]

458. Deoxyribose transport via ABC system, periplasmatic
   ATP [cytosol] + 2-deoxy-D-ribose [periplasm] + Water [cytosol] -> ADP [cytosol] + 2-deoxy-D-ribose [cytosol] + proton [cytosol] + hydrogenphosphate [cytosol]

459. Deoxyuridine diffusion extracellular to periplasm
   Deoxyuridine [extracellular space] <-> Deoxyuridine [periplasm]

460. deoxyuridine transport in via proton symport, periplasmatic
   Deoxyuridine [periplasm] + proton [periplasm] -> Deoxyuridine [cytosol] + proton [cytosol]

461. Dextrorphan O-Glucuronide diffusion extracellular to periplasm
   Dextrorphan O-Glucuronide [extracellular space] <-> Dextrorphan O-Glucuronide [periplasm]

462. Glucuronate transport in via proton symport Dextrorphan O-Glucuronide, periplasmatic
   Dextrorphan O-Glucuronide [periplasm] + proton [periplasm] -> Dextrorphan O-Glucuronide [cytosol] + proton [cytosol]

463. beta-glucuronidase reaction product export Dextrorphan, periplasmatic
   Dextrorphan [cytosol] -> Dextrorphan [periplasm]

464. Dextrorphan diffusion extracellular to periplasm
   Dextrorphan [extracellular space] <-> Dextrorphan [periplasm]

465. Efavirenz Glucuronide diffusion extracellular to periplasm
   Efavirenz Glucuronide [extracellular space] <-> Efavirenz Glucuronide [periplasm]

466. Glucuronate transport in via proton symport Efavirenz Glucuronide, periplasmatic
   Efavirenz Glucuronide [periplasm] + proton [periplasm] -> Efavirenz Glucuronide [cytosol] + proton [cytosol]

467. beta-glucuronidase reaction product export Efavirenz, periplasmatic
   Efavirenz [cytosol] -> Efavirenz [periplasm]

468. Efavirenz diffusion extracellular to periplasm
   Efavirenz [extracellular space] <-> Efavirenz [periplasm]

469. Eltrombopag Glucuronide (M2) diffusion extracellular to periplasm
   Eltrombopag Glucuronide (M2) [extracellular space] <-> Eltrombopag Glucuronide (M2) [periplasm]

470. Glucuronate transport in via proton symport Eltrombopag Glucuronide (M2), periplasmatic
   Eltrombopag Glucuronide (M2) [periplasm] + proton [periplasm] -> Eltrombopag Glucuronide (M2) [cytosol] + proton [cytosol]

471. Eltrombopag M3 (Glucuronide Conjugate) diffusion extracellular to periplasm
   Eltrombopag M3 (Glucuronide Conjugate) [extracellular space] <-> Eltrombopag M3 (Glucuronide Conjugate) [periplasm]

472. Glucuronate transport in via proton symport Eltrombopag M3 (Glucuronide Conjugate), periplasmatic
   Eltrombopag M3 (Glucuronide Conjugate) [periplasm] + proton [periplasm] -> Eltrombopag M3 (Glucuronide Conjugate) [cytosol] + proton [cytosol]

473. Eltrombopag M4 (Glucuronide Conjugate) diffusion extracellular to periplasm
   Eltrombopag M4 (Glucuronide Conjugate) [extracellular space] <-> Eltrombopag M4 (Glucuronide Conjugate) [periplasm]

474. Glucuronate transport in via proton symport Eltrombopag M4 (Glucuronide Conjugate), periplasmatic
   Eltrombopag M4 (Glucuronide Conjugate) [periplasm] + proton [periplasm] -> Eltrombopag M4 (Glucuronide Conjugate) [cytosol] + proton [cytosol]

475. beta-glucuronidase reaction product export Eltrombopag, periplasmatic
   Eltrombopag [cytosol] -> Eltrombopag [periplasm]

476. Eltrombopag diffusion extracellular to periplasm
   Eltrombopag [extracellular space] <-> Eltrombopag [periplasm]

477. 17beta-estradiol 3-glucosiduronic acid diffusion extracellular to periplasm
   17beta-estradiol 3-glucosiduronic acid [extracellular space] <-> 17beta-estradiol 3-glucosiduronic acid [periplasm]

478. Glucuronate transport in via proton symport estradiol-17-glucuronide, periplasmatic
   17beta-estradiol 3-glucosiduronic acid [periplasm] + proton [periplasm] -> 17beta-estradiol 3-glucosiduronic acid [cytosol] + proton [cytosol]

479. beta-glucuronidase reaction product export estradiol, periplasmatic
   Estradiol c [cytosol] -> Estradiol c [periplasm]

480. estradiol diffusion extracellular to periplasm
   Estradiol c [extracellular space] <-> Estradiol c [periplasm]

481. 16-Glucuronide-estriol diffusion extracellular to periplasm
   16-Glucuronide-estriol [extracellular space] <-> 16-Glucuronide-estriol [periplasm]

482. Glucuronate transport in via proton symport estriol-16-glucuronide, periplasmatic
   16-Glucuronide-estriol [periplasm] + proton [periplasm] -> 16-Glucuronide-estriol [cytosol] + proton [cytosol]

483. beta-glucuronidase reaction product export estriol, periplasmatic
   Estriol c [cytosol] -> Estriol c [periplasm]

484. estriol diffusion extracellular to periplasm
   Estriol c [extracellular space] <-> Estriol c [periplasm]

485. estrone 3-glucosiduronic acid diffusion extracellular to periplasm
   estrone 3-glucosiduronic acid [extracellular space] <-> estrone 3-glucosiduronic acid [periplasm]

486. Glucuronate transport in via proton symport Estrone-3-glucuronide, periplasmatic
   estrone 3-glucosiduronic acid [periplasm] + proton [periplasm] -> estrone 3-glucosiduronic acid [cytosol] + proton [cytosol]

487. estrone diffusion extracellular to periplasm
   Estrone cytosol [extracellular space] <-> Estrone cytosol [periplasm]

488. beta-glucuronidase reaction product export estrone, periplasmatic
   Estrone cytosol [cytosol] -> Estrone cytosol [periplasm]

489. etha[c] diffusion extracellular to periplasm
   Ethanolamine [extracellular space] <-> Ethanolamine [periplasm]

490. Ethanolamine transport in via proton symport, periplasmatic
   Ethanolamine [periplasm] + proton [periplasm] -> Ethanolamine [cytosol] + proton [cytosol]

491. ethanesulfonate diffusion extracellular to periplasm
   ethanesulfonate [extracellular space] <-> ethanesulfonate [periplasm]

492. ethanesulfonate transport via ABC system, periplasmatic
   ATP [cytosol] + ethanesulfonate [periplasm] + Water [cytosol] -> ADP [cytosol] + ethanesulfonate [cytosol] + proton [cytosol] + hydrogenphosphate [cytosol]

493. ethanol diffusion extracellular to periplasm
   Ethanol [extracellular space] <-> Ethanol [periplasm]

494. ethanol reversible transport via proton symport, periplasmatic
   Ethanol [periplasm] + proton [periplasm] <-> Ethanol [cytosol] + proton [cytosol]

495. Ezetimibe Glucuronide diffusion extracellular to periplasm
   Ezetimibe Glucuronide [extracellular space] <-> Ezetimibe Glucuronide [periplasm]

496. Glucuronate transport in via proton symport Ezetimibe Glucuronide, periplasmatic
   Ezetimibe Glucuronide [periplasm] + proton [periplasm] -> Ezetimibe Glucuronide [cytosol] + proton [cytosol]

497. beta-glucuronidase reaction product export Ezetimibe, periplasmatic
   Ezetimibe [cytosol] -> Ezetimibe [periplasm]

498. Ezetimibe diffusion extracellular to periplasm
   Ezetimibe [extracellular space] <-> Ezetimibe [periplasm]

499. formaldehyde diffusion extracellular to periplasm
   formaldehyde [extracellular space] <-> formaldehyde [periplasm]

500. Free Diffusion, periplasmatic
   formaldehyde [periplasm] <-> formaldehyde [cytosol]

501. 5-Fluorocytosine diffusion extracellular to periplasm
   5-Fluorocytosine [extracellular space] <-> 5-Fluorocytosine [periplasm]

502. 5-fluorocytosine transport via Faciliated Diffusion, periplasmatic
   5-Fluorocytosine [periplasm] <-> 5-Fluorocytosine [cytosol]

503. Fe2+ diffusion extracellular to periplasm
   Fe2+ [extracellular space] <-> Fe2+ [periplasm]

504. iron (II) transport via ABC system, periplasmatic
   ATP [cytosol] + Fe2+ [periplasm] + Water [cytosol] -> ADP [cytosol] + Fe2+ [cytosol] + proton [cytosol] + hydrogenphosphate [cytosol]

505. Fe3+ diffusion extracellular to periplasm
   Fe3+ [extracellular space] <-> Fe3+ [periplasm]

506. iron (III) transport via ABC system, periplasmatic, EC 3.6.3.30
   ATP [cytosol] + Fe3+ [periplasm] + Water [cytosol] -> ADP [cytosol] + Fe3+ [cytosol] + proton [cytosol] + hydrogenphosphate [cytosol]

507. iron III transport, periplasmatic
   Fe3+ [periplasm] -> Fe3+ [cytosol]

508. Ferrichrome diffusion extracellular to periplasm
   Ferrichrome [extracellular space] <-> Ferrichrome [periplasm]

509. Ferrichrome transport via ABC module, periplasmatic, EC 3.6.3.34
   ATP [cytosol] + Ferrichrome [periplasm] + Water [cytosol] -> ADP [cytosol] + Ferrichrome [cytosol] + proton [cytosol] + hydrogenphosphate [cytosol]

510. Folate secretion, periplasmatic
   Folate [cytosol] -> Folate [periplasm]

511. Folate diffusion extracellular to periplasm
   Folate [extracellular space] <-> Folate [periplasm]

512. Formate diffusion extracellular to periplasm
   Formate [extracellular space] <-> Formate [periplasm]

513. formate transport in via proton symport, periplasmatic
   Formate [periplasm] + proton [periplasm] <-> Formate [cytosol] + proton [cytosol]

514. D-Fructuronate diffusion extracellular to periplasm
   D-Fructuronate [extracellular space] <-> D-Fructuronate [periplasm]

515. D-fructuronate transport via proton symport, reversible, periplasmatic
   D-Fructuronate [periplasm] + proton [periplasm] <-> D-Fructuronate [cytosol] + proton [cytosol]

516. D-Fructose diffusion extracellular to periplasm
   D-Fructose [extracellular space] <-> D-Fructose [periplasm]

517. D-fructose transport via PEP:Pyr PTS, periplasmatic
   D-Fructose [periplasm] + Phosphoenolpyruvate [cytosol] -> D-Fructose 1-phosphate [cytosol] + Pyruvate [cytosol]

518. L-Fucose 1-phosphate diffusion extracellular to periplasm
   L-Fucose 1-phosphate [extracellular space] <-> L-Fucose 1-phosphate [periplasm]

519. Fucose 1-phosphate transport via phosphate antiport, periplasmatic
   L-Fucose 1-phosphate [periplasm] + 2 hydrogenphosphate [cytosol] <-> L-Fucose 1-phosphate [cytosol] + 2 hydrogenphosphate [periplasm]

520. Fumarate diffusion extracellular to periplasm
   Fumarate [extracellular space] <-> Fumarate [periplasm]

521. Fumarate transport via proton symport (2 H), periplasmatic
   Fumarate [periplasm] + 2 proton [periplasm] -> Fumarate [cytosol] + 2 proton [cytosol]

522. Fumarate transport via diffusion, periplasmatic
   Fumarate [cytosol] <-> Fumarate [periplasm]

523. fumarate irreversible transport via symport, periplasmatic
   Fumarate [periplasm] + proton [periplasm] -> Fumarate [cytosol] + proton [cytosol]

524. fluvstatin-glucuronide diffusion extracellular to periplasm
   fluvstatin-glucuronide [extracellular space] <-> fluvstatin-glucuronide [periplasm]

525. Glucuronate transport in via proton symport fluvstatin-glucuronide, periplasmatic
   fluvstatin-glucuronide [periplasm] + proton [periplasm] -> fluvstatin-glucuronide [cytosol] + proton [cytosol]

526. des-isopropyl-dihydro-fluvastatin-tetranor-glucuronide diffusion extracellular to periplasm
   des-isopropyl-dihydro-fluvastatin-tetranor-glucuronide [extracellular space] <-> des-isopropyl-dihydro-fluvastatin-tetranor-glucuronide [periplasm]

527. Glucuronate transport in via proton symport des-isopropyl-dihydro-fluvastatin-tetranor-glucuronide, periplasmatic
   des-isopropyl-dihydro-fluvastatin-tetranor-glucuronide [periplasm] + proton [periplasm] -> des-isopropyl-dihydro-fluvastatin-tetranor-glucuronide [cytosol] + proton [cytosol]

528. beta-glucuronidase reaction product export des-isopropyl-dihydro-fluvastatin-tetranor, periplasmatic
   des-isopropyl-dihydro-fluvastatin-tetranor [cytosol] -> des-isopropyl-dihydro-fluvastatin-tetranor [periplasm]

529. des-isopropyl-dihydro-fluvastatin-tetranor diffusion extracellular to periplasm
   des-isopropyl-dihydro-fluvastatin-tetranor [extracellular space] <-> des-isopropyl-dihydro-fluvastatin-tetranor [periplasm]

530. beta-glucuronidase reaction product export fluvastatin, periplasmatic
   fluvastatin [cytosol] -> fluvastatin [periplasm]

531. fluvastatin diffusion extracellular to periplasm
   fluvastatin [extracellular space] <-> fluvastatin [periplasm]

532. D-Glucose 6-phosphate diffusion extracellular to periplasm
   D-Glucose 6-phosphate [extracellular space] <-> D-Glucose 6-phosphate [periplasm]

533. Glucose-6-phosphate transport via phosphate antiport, periplasmatic
   D-Glucose 6-phosphate [periplasm] + 2 hydrogenphosphate [cytosol] -> D-Glucose 6-phosphate [cytosol] + 2 hydrogenphosphate [periplasm]

534. D-Galactonate diffusion extracellular to periplasm
   D-Galactonate [extracellular space] <-> D-Galactonate [periplasm]

535. D-galactonate transport via proton symport, reversible, periplasmatic
   D-Galactonate [periplasm] + proton [periplasm] <-> D-Galactonate [cytosol] + proton [cytosol]

536. D-Galactarate diffusion extracellular to periplasm
   D-Galactarate [extracellular space] <-> D-Galactarate [periplasm]

537. galactarate transport in via proton symport, periplasmatic
   D-Galactarate [periplasm] + proton [periplasm] <-> D-Galactarate [cytosol] + proton [cytosol]

538. galactitol diffusion extracellular to periplasm
   galactitol [extracellular space] <-> galactitol [periplasm]

539. Galactitol transport via PEP:Pyr PTS, periplasmatic
   galactitol [periplasm] + Phosphoenolpyruvate [cytosol] -> Galactitol 1-phosphate [cytosol] + Pyruvate [cytosol]

540. galacturonate transport in via proton symport, periplasmatic
   D-Galacturonate [cytosol] + proton [cytosol] <-> D-Galacturonate [periplasm] + proton [periplasm]

541. D-Galacturonate diffusion extracellular to periplasm
   D-Galacturonate [extracellular space] <-> D-Galacturonate [periplasm]

542. D-Galactose diffusion extracellular to periplasm
   D-Galactose [extracellular space] <-> D-Galactose [periplasm]

543. D-galactose transport via ABC system, periplasmatic, EC 3.6.3.17
   ATP [cytosol] + D-Galactose [periplasm] + Water [cytosol] -> ADP [cytosol] + D-Galactose [cytosol] + proton [cytosol] + hydrogenphosphate [cytosol]

544. Galactose Transport (Uniport), periplasmatic
   D-Galactose [periplasm] <-> D-Galactose [cytosol]

545. D-Galactose Transport via Proton Symport, periplasmatic
   D-Galactose [periplasm] + 2 proton [periplasm] -> D-Galactose [cytosol] + 2 proton [cytosol]

546. D-Glucosamine diffusion extracellular to periplasm
   D-Glucosamine [extracellular space] <-> D-Glucosamine [periplasm]

547. D-glucosamine transport via PEP:Pyr PTS, periplasmatic
   D-Glucosamine [periplasm] + Phosphoenolpyruvate [cytosol] -> D-Glucosamine 6-phosphate [cytosol] + Pyruvate [cytosol]

548. gamma-butyrobetaine transport, periplasmatic
   gamma-butyrobetaine [cytosol] -> gamma-butyrobetaine [periplasm]

549. Glycocholate diffusion extracellular to periplasm
   glycocholate [extracellular space] <-> glycocholate [periplasm]

550. glucuronide-conjugate of 3-methoxy-acetaminophen diffusion extracellular to periplasm
   glucuronide-conjugate of 3-methoxy-acetaminophen [extracellular space] <-> glucuronide-conjugate of 3-methoxy-acetaminophen [periplasm]

551. Glucuronate transport in via proton symport glucuronide-conjugate of 3-methoxy-acetaminophen, periplasmatic
   glucuronide-conjugate of 3-methoxy-acetaminophen [periplasm] + proton [periplasm] -> glucuronide-conjugate of 3-methoxy-acetaminophen [cytosol] + proton [cytosol]

552. D-gluconate diffusion extracellular to periplasm
   D-gluconate [extracellular space] <-> D-gluconate [periplasm]

553. D-gluconate transport via proton symport, reversible, periplasmatic
   D-gluconate [periplasm] + proton [periplasm] <-> D-gluconate [cytosol] + proton [cytosol]

554. D-glucarate(2-) diffusion extracellular to periplasm
   D-glucarate(2-) [extracellular space] <-> D-glucarate(2-) [periplasm]

555. glucarate transport in via proton symport, periplasmatic
   D-glucarate(2-) [periplasm] + proton [periplasm] <-> D-glucarate(2-) [cytosol] + proton [cytosol]

556. D-glucuronate diffusion extracellular to periplasm
   D-glucuronate [extracellular space] <-> D-glucuronate [periplasm]

557. glucuronate transport in via proton symport, periplasmatic
   D-glucuronate [periplasm] + proton [periplasm] <-> D-glucuronate [cytosol] + proton [cytosol]

558. D-glucose diffusion extracellular to periplasm
   D-glucose [extracellular space] <-> D-glucose [periplasm]

559. D-glucose transport via ABC system, periplasmatic, EC 3.6.3.17
   ATP [cytosol] + D-glucose [periplasm] + Water [cytosol] -> ADP [cytosol] + D-glucose [cytosol] + proton [cytosol] + hydrogenphosphate [cytosol]

560. D-glucose transport via PEP:Pyr PTS, periplasmatic
   D-glucose [periplasm] + Phosphoenolpyruvate [cytosol] -> D-Glucose 6-phosphate [cytosol] + Pyruvate [cytosol]

561. L-glutamine diffusion extracellular to periplasm
   L-glutamine [extracellular space] <-> L-glutamine [periplasm]

562. L-glutamine transport via ABC system, periplasmatic, EC 3.6.3.21
   ATP [cytosol] + L-glutamine [periplasm] + Water [cytosol] -> ADP [cytosol] + L-glutamine [cytosol] + proton [cytosol] + hydrogenphosphate [cytosol]

563. L-glutamine reversible transport via proton symport, periplasmatic
   L-glutamine [periplasm] + proton [periplasm] <-> L-glutamine [cytosol] + proton [cytosol]

564. Galantamine Glucuronide diffusion extracellular to periplasm
   Galantamine Glucuronide [extracellular space] <-> Galantamine Glucuronide [periplasm]

565. Glucuronate transport in via proton symport Galantamine Glucuronide, periplasmatic
   Galantamine Glucuronide [periplasm] + proton [periplasm] -> Galantamine Glucuronide [cytosol] + proton [cytosol]

566. beta-glucuronidase reaction product export Galantamine, periplasmatic
   Galantamine [cytosol] -> Galantamine [periplasm]

567. Galantamine diffusion extracellular to periplasm
   Galantamine [extracellular space] <-> Galantamine [periplasm]

568. L-glutamate diffusion extracellular to periplasm
   L-glutamate [extracellular space] <-> L-glutamate [periplasm]

569. L-glutamate transport via ABC system, periplasmatic, EC 3.6.3.21
   ATP [cytosol] + L-glutamate [periplasm] + Water [cytosol] -> ADP [cytosol] + L-glutamate [cytosol] + proton [cytosol] + hydrogenphosphate [cytosol]

570. L-glutamate transport in via proton symport, periplasmatic
   L-glutamate [periplasm] + proton [periplasm] -> L-glutamate [cytosol] + proton [cytosol]

571. Major Facilitator (Mfs) Tcdb:2.A.18.6.3, periplasmatic
   L-glutamate [periplasm] + Sodium [periplasm] -> L-glutamate [cytosol] + Sodium [cytosol]

572. Glycyl-L-asparagine diffusion extracellular to periplasm
   Glycyl-L-asparagine [extracellular space] <-> Glycyl-L-asparagine [periplasm]

573. Glycyl-L-asparagine transport via ABC system, periplasmatic
   ATP [cytosol] + Glycyl-L-asparagine [periplasm] + Water [cytosol] -> ADP [cytosol] + Glycyl-L-asparagine [cytosol] + proton [cytosol] + hydrogenphosphate [cytosol]

574. Glycyl-L-aspartate diffusion extracellular to periplasm
   Glycyl-L-aspartate [extracellular space] <-> Glycyl-L-aspartate [periplasm]

575. Glycyl-L-aspartate transport via ABC system, periplasmatic
   ATP [cytosol] + Glycyl-L-aspartate [periplasm] + Water [cytosol] -> ADP [cytosol] + Glycyl-L-aspartate [cytosol] + proton [cytosol] + hydrogenphosphate [cytosol]

Subsystem: Transport, periplasmatic